GCF_964245125.1 (pascalaldo/bigg_models_data): Lipids
Organism: an organism or community that the file does not name
3 reactions and 1 gene.
The model file names no subsystems; reactions are grouped by the subsystem or pathway that their identifiers have in BiGG, VMH, KEGG or MetaCyc, so a group may be only a fragment of its pathway.

1. Acetyl CoA C acyltransferase  decanoyl CoA (ACACT5r_1), EC 2.3.1.16
   Acetyl-CoA + Decanoyl CoA ⇌ 3-Oxododecanoyl-CoA + CoA  (cytosol)

2. Acyl CoA dehydrogenase  decanoyl CoA (ACOAD4_1), EC 1.3.99.3
   Decanoyl CoA + NAD+ ⇌ Trans-Dec-2-enoyl-CoA + H+ + NADH  (cytosol)
   Genes: CLOINNGCF_964245125_01520

3. Acyl-CoA dehydrogenase (hexadecanoyl-CoA) (ACOAD7)
   NAD+ + Palmitoyl-CoA (n-C16:0CoA) ⇌ H+ + Trans-Hexadec-2-enoyl-CoA + NADH  (cytosol)
   Genes: CLOINNGCF_964245125_01520